One subsystem of model_r1 (LabFisUFV/lista-GEM), a genome-scale metabolic model of an organism or community that the file does not name: 3 reactions and 3 genes.

- GDP-alpha-D-mannose + N,N'-diacetylchitobiosyldiphosphodolichol → beta-D-mannosyldiacetylchitobiosyldiphosphodolichol + GDP in the cytoplasm. beta-1,4 mannosyltransferase (EC 2.4.1.142), encoded by ODQ73773.1. Included by getModelFromHomology
- CTP + dolichol → CDP + dolichyl phosphate + H+ in the cytoplasm. dolichol kinase (EC 2.7.1.108), encoded by ODQ72033.1. Identified from homology to Yarrowia lipolytica
- dolichyl phosphate [cytoplasm] + GDP-alpha-D-mannose [cytoplasm] → dolichyl D-mannosyl phosphate [endoplasmic reticulum] + GDP [cytoplasm]. dolichyl-phosphate D-mannosyltransferase (EC 2.4.1.83), encoded by ODQ69068.1. Included by getModelFromHomology

Genes: ODQ73773.1, ODQ69068.1, ODQ72033.1

Subsystem: N-Glycan biosynthesis